Drug metabolism - cytochrome P450 in Ehrlichia chaffeensis str. Jax
Subsystem of 1249652.3 (emmamglass/Bacterial_Pathogens_GENRE_Database), a genome-scale metabolic model of Ehrlichia chaffeensis str. Jax. It holds 4 reactions and 2 genes.
The model file names no subsystems; reactions are grouped by the subsystem or pathway that their identifiers have in BiGG, VMH, KEGG or MetaCyc, so a group may be only a fragment of its pathway.
Identifiers like myt:MYE_00095 are KEGG genes, often of other species, which seem to stand in for this genome's matching genes.

reaction | equation | compartment | EC | gene rule | PMID
rxn11834_c: 2-phenyl-1,3-propanediol monocarbamate:NAD+ oxidoreductase | 2-Phenyl-1,3-propanediol monocarbamate + NAD ⇌ 3-Carbamoyl-2-phenylpropionaldehyde + NADH + H+ | cytosol | 1.1.1.1 | myt:MYE_00095 | -
rxn11838_c: 4-hydroxy-5-phenyltetrahydro-1,3-oxazin-2-one:NAD+ oxidoreductase | 4-Hydroxy-5-phenyltetrahydro-1,3-oxazin-2-one + NAD → 5-Phenyl-1,3-oxazinane-2,4-dione + NADH + H+ | cytosol | 1.1.1.1 | myt:MYE_00095 | -
rxn11809_c: alcophosphamide:NAD+ oxidoreductase | Aldophosphamide + NADH + H+ ⇌ Alcophosphamide + NAD | cytosol | 1.1.1.1 | myt:MYE_00095 | -
rxn11808_c: 4-Glutathionyl Cyclophosphamide Hydrolase | GSH + Aldophosphamide ⇌ 4-Glutathionyl cyclophosphamide + H2O | cytosol | 2.5.1.18 | ech:ECH_0847 | -